Tryptophan metabolism in Bacteroides fragilis 638R
Subsystem of AGORA2 Bacteroides fragilis 638R, a genome-scale metabolic model of Bacteroides fragilis 638R, version 2.01. It holds 10 reactions and 10 genes.

1. anthranilate synthase, EC 4.1.3.27
   chorismate + L-glutamine -> anthranilate + L-glutamate + H+ + Pyruvate  (cytosol)
   Genes: 862962.26.peg.2757 and 862962.26.peg.2758

2. anthranilate phosphoribosyltransferase, EC 2.4.2.18
   anthranilate + 5-Phospho-alpha-D-ribose 1-diphosphate -> Diphosphate + N-(5-Phospho-D-ribosyl)anthranilate  (cytosol)
   Genes: 862962.26.peg.2759

3. phosphoribosylanthranilate isomerase, EC 5.3.1.24
   N-(5-Phospho-D-ribosyl)anthranilate <-> 1-(2-Carboxyphenylamino)-1-deoxy-D-ribulose 5-phosphate  (cytosol)
   Genes: 862962.26.peg.2761

4. indole-3-glycerol-phosphate synthase, EC 4.1.1.48
   1-(2-Carboxyphenylamino)-1-deoxy-D-ribulose 5-phosphate + H+ -> C-(3-Indolyl)-glycerol 3-phosphate + CO2 + H2O  (cytosol)
   Genes: 862962.26.peg.2760

5. tryptophan synthase (indoleglycerol phosphate), EC 4.2.1.20
   C-(3-Indolyl)-glycerol 3-phosphate + L-serine -> Glyceraldehyde 3-phosphate + H2O + L-tryptophan  (cytosol)
   Genes: 862962.26.peg.1275 or (862962.3.peg.1722 and 862962.26.peg.2756 and 862962.26.peg.2762)

6. tryptophan transaminase, EC 2.6.1.27
   2-Oxoglutarate + L-tryptophan <-> L-glutamate + Indolepyruvate  (cytosol)
   Genes: 862962.3.peg.3119

7. TRPAS2i
   H2O + L-tryptophan -> Indole + Ammonium + Pyruvate  (cytosol)

8. tryptophan synthase (indole), EC 4.2.1.122, 4.2.1.20
   Indole + L-serine -> H2O + L-tryptophan  (cytosol)
   Genes: 862962.26.peg.1275 or (862962.3.peg.1722 and 862962.26.peg.2756 and 862962.26.peg.2762)

9. tryptophan synthase (indoleglycerol phosphate), EC 4.1.2.8, 4.2.1.20
   C-(3-Indolyl)-glycerol 3-phosphate -> Glyceraldehyde 3-phosphate + Indole  (cytosol)
   Genes: 862962.26.peg.1275 or (862962.3.peg.1722 and 862962.26.peg.2756 and 862962.26.peg.2762)

10. anthranilate synthase 2, EC 4.1.3.27
   chorismate + Ammonium -> anthranilate + H2O + H+ + Pyruvate  (cytosol)
   Genes: 862962.26.peg.2757 and 862962.26.peg.2758